Nitrogen metabolism in Corynebacterium ulcerans
Subsystem of 65058.66 (emmamglass/PATHGENN), a genome-scale metabolic model of Corynebacterium ulcerans. It holds 4 reactions and 10 genes.
The model file names no subsystems; reactions are grouped by the subsystem or pathway that their identifiers have in BiGG, VMH, KEGG or MetaCyc, so a group may be only a fragment of its pathway.
Identifiers like cun:Cul210932_2053 are KEGG genes, often of other species, which seem to stand in for this genome's matching genes.

reaction | equation | compartment | EC | gene rule | PMID
ammonia:ferricytochrome-c oxidoreductase | 2 H2O + NH3 + 6 Cytochrome c3+ ⇌ Nitrite + 7 H+ + 6 Cytochrome c2+ | cytosol | 1.7.2.2 | cun:Cul210932_2053 or cun:Cul210932_2054 or ebt:EBL_c30780 or dak:DaAHT2_0048 | -
ethylnitronate:oxygen 2-oxidoreductase (nitrite-forming) | Ethylnitronate + FMNH2 + O2 + H+ ⇌ H2O + FMN + Acetaldehyde + Nitrite | cytosol | 1.13.12.16 | cun:Cul210932_0780 | -
ATP:carbamate phosphotransferase | Carbamate + ATP ⇌ ADP + Carbamoylphosphate | cytosol | 2.7.2.2 | cul:CULC22_01244 or cul:CULC22_01245 or haxi:HAALTHF_04080n | -
reduced ferredoxin:dinitrogen oxidoreductase (ATP-hydrolysing) | N2 + 8 Reducedferredoxin + 16 H2O + 16 ATP ⇌ 8 Oxidizedferredoxin + H2 + 16 ADP + 16 Phosphate + 2 NH3 + 6 H+ | cytosol | 1.18.6.1 | mdn:JT25_006250 or tsy:THSYN_08885 | -

Genes: cun:Cul210932_2053, cun:Cul210932_2054, ebt:EBL_c30780, dak:DaAHT2_0048, cul:CULC22_01244, cul:CULC22_01245, haxi:HAALTHF_04080n, mdn:JT25_006250, tsy:THSYN_08885, cun:Cul210932_0780